One subsystem of Path2Models BMID000000141430, a genome-scale metabolic model of Natronomonas pharaonis (strain ATCC 35678 / DSM 2160): 23 reactions and 17 genes.
The model assigns no subsystems; reactions are grouped by the KEGG pathway of their KEGG reaction, so a group may be only a fragment of its pathway. Arrows are two-way because the pipeline did not curate directions.

1. 5,10-Methylenetetrahydrofolate:dUMP C-methyltransferase, EC 2.1.1.45
   (6R)-5,10-methylenetetrahydrofolate + dUMP ⇌ dTMP + dihydrofolate(2-)  (intracellular)
   Genes: thyA or MetaCyc_GJX0_1485_MONOMER

2. 5,6,7,8-tetrahydrofolate:NAD+ oxidoreductase, EC 1.5.1.3
   H(+) + NADH(2-) + dihydrofolate(2-) ⇌ (6S)-5,6,7,8-tetrahydrofolate + NAD(+)  (intracellular)
   Genes: NP_RS07225

3. dihydrofolate:NAD+ oxidoreductase, EC 1.5.1.3
   H(+) + NADH(2-) + folate ⇌ dihydrofolate(2-) + NAD(+)  (intracellular)
   Genes: NP_RS07225

4. 5,6,7,8-tetrahydrofolate:NADP+ oxidoreductase, EC 1.5.1.3
   H(+) + dihydrofolate(2-) + NADPH ⇌ NADP(+) + (6S)-5,6,7,8-tetrahydrofolate  (intracellular)
   Genes: NP_RS07225 or MetaCyc_GJX0_1484_MONOMER

5. dihydrofolate:NADP+ oxidoreductase, EC 1.5.1.3
   H(+) + NADPH + folate ⇌ dihydrofolate(2-) + NADP(+)  (intracellular)
   Genes: NP_RS07225

6. 5,10-methylenetetrahydrofolate:NADP+ oxidoreductase, EC 1.5.1.5
   (6R)-5,10-methylenetetrahydrofolate + NADP(+) ⇌ (6R)-5,10-methenyltetrahydrofolate + NADPH  (intracellular)
   Genes: NP_RS05080 or MetaCyc_GJX0_1045_MONOMER

7. 5,10-Methenyltetrahydrofolate 5-hydrolase (decyclizing), EC 3.5.4.9, 6.3.4.3
   H2O + (6R)-5,10-methenyltetrahydrofolate ⇌ H(+) + 10-formyltetrahydrofolate(2-)  (intracellular)
   Genes: NP_RS05080 or MetaCyc_GJX0_1045_MONOMER

8. 10-Formyltetrahydrofolate:5'-phosphoribosyl-5-amino-4-imidazolecarboxamide formyltransferase, EC 2.1.2.3
   10-formyltetrahydrofolate(2-) + 5-amino-1-(5-phospho-D-ribosyl)imidazole-4-carboxamide(2-) ⇌ 5-formamido-1-(5-phospho-D-ribosyl)imidazole-4-carboxamide(2-) + (6S)-5,6,7,8-tetrahydrofolate  (intracellular)
   Genes: purH

9. 5,10-Methylenetetrahydrofolate:glycine hydroxymethyltransferase, EC 2.1.2.1
   (6R)-5,10-methylenetetrahydrofolate + H2O + glycine ⇌ L-serine + (6S)-5,6,7,8-tetrahydrofolate  (intracellular)
   Genes: glyA or ygfZ or gcvT or MetaCyc_GJX0_1043_MONOMER

10. S-aminomethyldihydrolipoylprotein:(6S)-tetrahydrofolate aminomethyltransferase (ammonia-forming), EC 2.1.2.10
   NH4(+) + dihydrolipoylprotein + (6R)-5,10-methylenetetrahydrofolate ⇌ (6S)-5,6,7,8-tetrahydrofolate + S(8)-aminomethyldihydrolipoylprotein  (intracellular)
   Genes: ygfZ or gcvT or glyA

11. 10-Formyltetrahydrofolate amidohydrolase, EC 3.5.1.10
   H2O + 10-formyltetrahydrofolate(2-) ⇌ H(+) + formate + (6S)-5,6,7,8-tetrahydrofolate  (intracellular)
   Genes: NP_RS12325 or MetaCyc_GJX0_2538_MONOMER

12. Formate:tetrahydrofolate ligase (ADP-forming), EC 3.5.4.9, 6.3.4.3
   ATP + formate + (6S)-5,6,7,8-tetrahydrofolate ⇌ 10-formyltetrahydrofolate(2-) + ADP + phosphate  (intracellular)
   Genes: purH or MetaCyc_GJX0_1045_MONOMER

13. 10-Formyltetrahydrofolate:5'-phosphoribosylglycinamide formyltransferase, EC 2.1.2.2
   H(+) + N(2)-formyl-N(1)-(5-phospho-D-ribosyl)glycinamide(2-) + (6S)-5,6,7,8-tetrahydrofolate ⇌ 10-formyltetrahydrofolate(2-) + N(1)-(5-phospho-D-ribosyl)glycinamide(1-)  (intracellular)
   Genes: purH or MetaCyc_GJX0_849_MONOMER

14. 5,6,7,8-tetrahydrofolate:NAD+ oxidoreductase, EC 1.5.1.3
   2 H(+) + 2 NADH(2-) + folate ⇌ (6S)-5,6,7,8-tetrahydrofolate + 2 NAD(+)  (intracellular)
   Genes: NP_RS07225

15. 5,10-methylenetetrahydrofolate:NAD+ oxidoreductase, EC 1.5.1.15, 1.5.1.5
   (6R)-5,10-methylenetetrahydrofolate + NAD(+) ⇌ NADH(2-) + (6R)-5,10-methenyltetrahydrofolate  (intracellular)
   Genes: NP_RS05080 or MetaCyc_GJX0_1045_MONOMER

16. 5-Formyltetrahydrofolate cyclo-ligase (ADP-forming), EC 6.3.3.2
   H(+) + ATP + 5-Formyltetrahydrofolate ⇌ H(+) + (6R)-5,10-methenyltetrahydrofolate + ADP + phosphate  (intracellular)
   Genes: NP_RS06020

17. S-Aminomethyldihydrolipoylprotein:(6S)-tetrahydrofolate aminomethyltransferase (ammonia-forming), EC 2.1.2.10
   H2O + (6R)-5,10-methenyltetrahydrofolate ⇌ H(+) + 5-Formyltetrahydrofolate  (intracellular)
   Genes: ygfZ or gcvT

18. 5-methyltetrahydrofolate:NAD+ oxidoreductase, EC 1.5.1.20
   H(+) + NADH(2-) + (6R)-5,10-methylenetetrahydrofolate ⇌ 5-methyltetrahydrofolate(2-) + NAD(+)  (intracellular)

19. 5-Methyltetrahydrofolate:L-homocysteine S-methyltransferase, EC 2.1.1.13, 2.1.1.14
   L-methionine zwitterion + (6S)-5,6,7,8-tetrahydrofolate ⇌ homocysteine zwitterion + 5-methyltetrahydrofolate(2-)  (intracellular)
   Genes: NP_RS09065 or NP_RS09070

20. Trimethylsulfonium:tetrahydrofolate N-methyltransferase, EC 2.1.1.19
   H(+) + 5-methyltetrahydrofolate(2-) + dimethyl sulfide ⇌ trimethylsulfonium + (6S)-5,6,7,8-tetrahydrofolate  (intracellular)

21. 5,6,7,8-tetrahydrofolate:NADP+ oxidoreductase, EC 1.5.1.3
   2 H(+) + 2 NADPH + folate ⇌ 2 NADP(+) + (6S)-5,6,7,8-tetrahydrofolate  (intracellular)
   Genes: NP_RS07225

22. 5,10-Methylenetetrahydrofolate:D-alanine 2-hydroxymethyltransferase, EC 2.1.2.7
   D-alanine zwitterion + (6R)-5,10-methylenetetrahydrofolate + H2O ⇌ 2-methylserine zwitterion + (6S)-5,6,7,8-tetrahydrofolate  (intracellular)
   Genes: ygfZ or glyA or gcvT

23. 5-methyltetrahydrofolate:ferredoxin oxidoreductase, EC 1.5.7.1
   2 H(+) + 2 reduced ferredoxin + (6R)-5,10-methylenetetrahydrofolate ⇌ 2 oxidized ferredoxin + 5-methyltetrahydrofolate(2-)  (intracellular)

Genes: purH, thyA, MetaCyc_GJX0_1485_MONOMER, glyA, ygfZ, gcvT, MetaCyc_GJX0_1043_MONOMER, NP_RS12325, MetaCyc_GJX0_2538_MONOMER, NP_RS07225, MetaCyc_GJX0_1484_MONOMER, NP_RS05080, MetaCyc_GJX0_1045_MONOMER, NP_RS06020, NP_RS09065, NP_RS09070, MetaCyc_GJX0_849_MONOMER

Subsystem: One carbon pool by folate